# Cardiolipin Biosynthesis CL(14:0/18:3(6Z,9Z,12Z)/18:3(9Z,12Z,15Z)/20:0) (SMP0083244, PW084262)

Organism: Caenorhabditis elegans
Category: Metabolite Pathway / Metabolic

## Description
Cardiolipin (CL) is an important component of the inner mitochondrial membrane where it constitutes about 20% of the total lipid composition. It is essential for the optimal function of numerous enzymes that are involved in mitochondrial energy metabolism (Wikipedia). Cardiolipin biosynthesis occurs mainly in the mitochondria, but there also exists an alternative synthesis route for CDP-diacylglycerol that takes place in the endoplasmic reticulum. This second route may supplement this pathway. All membrane-localized enzymes are coloured dark green in the image. First, dihydroxyacetone phosphate (or glycerone phosphate) from glycolysis is used by the cytosolic enzyme glycerol-3-phosphate dehydrogenase [NAD(+)] to synthesize sn-glycerol 3-phosphate. Second, the mitochondrial outer membrane enzyme glycerol-3-phosphate acyltransferase esterifies an acyl-group to the sn-1 position of sn-glycerol 3-phosphate to form 1-acyl-sn-glycerol 3-phosphate (lysophosphatidic acid or LPA). Third, the enzyme 1-acyl-sn-glycerol-3-phosphate acyltransferase converts LPA into phosphatidic acid (PA or 1,2-diacyl-sn-glycerol 3-phosphate) by esterifying an acyl-group to the sn-2 position of the glycerol backbone. PA is then transferred to the inner mitochondrial membrane to continue cardiolipin synthesis. Fourth, magnesium-dependent phosphatidate cytidylyltransferase catalyzes the conversion of PA into CDP-diacylglycerol. Fifth, CDP-diacylglycerol--glycerol-3-phosphate 3-phosphatidyltransferase synthesizes phosphatidylglycerophosphate (PGP). Sixth, phosphatidylglycerophosphatase and protein-tyrosine phosphatase dephosphorylates PGP to form phosphatidylglycerol (PG). Last, cardiolipin synthase catalyzes the synthesis of cardiolipin by transferring a phosphatidyl group from a second CDP-diacylglycerol to PG.

## Steps
1. NADH + Dihydroxyacetone phosphate + Hydrogen Ion => NAD + Glycerol 3-phosphate; enzyme: Glycerol-3-phosphate dehydrogenase [NAD(+)], cytoplasmic (gpdh-2)
2. Tetradecanoyl-CoA + Glycerol 3-phosphate => Coenzyme A + LPA(14:0/0:0); enzyme: Probable glycerol-3-phosphate acyltransferase, mitochondrial (acl-6)
3. LPA(14:0/0:0) + gamma-Linolenoyl-CoA => Coenzyme A + PA(14:0/18:3(6Z,9Z,12Z)); enzyme: Putative 1-acyl-sn-glycerol-3-phosphate acyltransferase acl-1 (acl-1)
4. Transport: PA(14:0/18:3(6Z,9Z,12Z)) [Mitochondrial Outer Membrane] => PA(14:0/18:3(6Z,9Z,12Z)) [Mitochondrial Inner Membrane]
5. Cytidine triphosphate + PA(14:0/18:3(6Z,9Z,12Z)) => CDP-DG(14:0/18:3(6Z,9Z,12Z)) + Pyrophosphate; enzyme: Phosphatidate cytidylyltransferase (cdgs-1); EC 2.7.7.41
6. CDP-DG(14:0/18:3(6Z,9Z,12Z)) + Glycerol 3-phosphate => Cytidine monophosphate + PGP(14:0/18:3(6Z,9Z,12Z)); enzyme: CDP-diacylglycerol--glycerol-3-phosphate 3-phosphatidyltransferase (pgs-1); EC 2.7.8.5
7. PGP(14:0/18:3(6Z,9Z,12Z)) + Water => PG(14:0/18:3(6Z,9Z,12Z)) + Phosphate; enzyme: Uncharacterized protein (F13D11.3)
8. CDP-DG(18:3(9Z,12Z,15Z)/20:0) + PG(14:0/18:3(6Z,9Z,12Z)) => Cytidine monophosphate + CL(14:0/18:3(6Z,9Z,12Z)/18:3(9Z,12Z,15Z)/20:0); enzyme: Probable cardiolipin synthase (CMP-forming) (crls-1)

## Linked pathways
Glycolysis via Dihydroxyacetone phosphate

## Proteins
Probable glycerol-3-phosphate dehydrogenase 2 (gpdh-2, P34517); Probable cardiolipin synthase (CMP-forming) (crls-1, O01916); Uncharacterized protein (F13D11.3, Q19388); CDP-diacylglycerol--glycerol-3-phosphate 3-phosphatidyltransferase (pgs-1, Q9BL79); Phosphatidate cytidylyltransferase (cdgs-1, P53439); Putative 1-acyl-sn-glycerol-3-phosphate acyltransferase acl-1 (acl-1, Q93841); Probable glycerol-3-phosphate acyltransferase, mitochondrial (acl-6, Q22949)

## Metabolites
CDP-DG(14:0/18:3(6Z,9Z,12Z)); CDP-DG(18:3(9Z,12Z,15Z)/20:0); CL(14:0/18:3(6Z,9Z,12Z)/18:3(9Z,12Z,15Z)/20:0); Coenzyme A; Cytidine monophosphate; Cytidine triphosphate; Dihydroxyacetone phosphate; Glycerol 3-phosphate; Hydrogen Ion; LPA(14:0/0:0); NAD; NADH; PA(14:0/18:3(6Z,9Z,12Z)); PG(14:0/18:3(6Z,9Z,12Z)); PGP(14:0/18:3(6Z,9Z,12Z)); Phosphate; Pyrophosphate; Tetradecanoyl-CoA; Water; gamma-Linolenoyl-CoA

## References
PMID 22409430, PMID 28978773, PMID 26121959, PMID 7906398, PMID 9851916, PMID 24449268